# Novobiocin biosynthesis - Halorhabdus sp. CBA1104
KEGG pathway hala00401
Organism: Halorhabdus sp. CBA1104 (Prokaryotes > Archaea > Methanobacteriota > Halorhabdus)
The steps and any description are KEGG's general ones. This genome's genes are matched to them by orthology.
Class: Metabolism > Biosynthesis of other secondary metabolites

Reactions:
* L-Tyrosine <=> 3-(4-Hydroxyphenyl)pyruvate. L-Tyrosine + 2-Oxoglutarate <=> 3-(4-Hydroxyphenyl)pyruvate + L-Glutamate (R00734, EC 2.6.1.1, 2.6.1.9). Catalysed by aspartate aminotransferase: Hrd1104_06520, Hrd1104_09425; histidinol-phosphate aminotransferase: Hrd1104_05870.
* Prephenate => 3-(4-Hydroxyphenyl)pyruvate. Prephenate + NAD+ <=> 3-(4-Hydroxyphenyl)pyruvate + CO2 + NADH + H+ (R01728, EC 1.3.1.12). Catalysed by prephenate dehydrogenase: Hrd1104_06945.
